Cardiolipin Biosynthesis CL(18:2(9Z,12Z)/20:3(11Z,14Z,17Z)/20:3(11Z,14Z,17Z)/18:1(9Z)) (PW338132)

Organism: Mus musculus
Category: Metabolic
Propagated by homology from PW249902

Description:
Cardiolipin (CL) is an important component of the inner mitochondrial membrane where it constitutes about 20% of the total lipid composition. It is essential for the optimal function of numerous enzymes that are involved in mitochondrial energy metabolism (Wikipedia). Cardiolipin biosynthesis occurs mainly in the mitochondria, but there also exists an alternative synthesis route for CDP-diacylglycerol that takes place in the endoplasmic reticulum. This second route may supplement this pathway. All membrane-localized enzymes are coloured dark green in the image. First, dihydroxyacetone phosphate (or glycerone phosphate) from glycolysis is used by the cytosolic enzyme glycerol-3-phosphate dehydrogenase [NAD(+)] to synthesize sn-glycerol 3-phosphate. Second, the mitochondrial outer membrane enzyme glycerol-3-phosphate acyltransferase esterifies an acyl-group to the sn-1 position of sn-glycerol 3-phosphate to form 1-acyl-sn-glycerol 3-phosphate (lysophosphatidic acid or LPA). Third, the enzyme 1-acyl-sn-glycerol-3-phosphate acyltransferase converts LPA into phosphatidic acid (PA or 1,2-diacyl-sn-glycerol 3-phosphate) by esterifying an acyl-group to the sn-2 position of the glycerol backbone. PA is then transferred to the inner mitochondrial membrane to continue cardiolipin synthesis. Fourth, magnesium-dependent phosphatidate cytidylyltransferase catalyzes the conversion of PA into CDP-diacylglycerol. Fifth, CDP-diacylglycerol--glycerol-3-phosphate 3-phosphatidyltransferase synthesizes phosphatidylglycerophosphate (PGP). Sixth, phosphatidylglycerophosphatase and protein-tyrosine phosphatase dephosphorylates PGP to form phosphatidylglycerol (PG). Last, cardiolipin synthase catalyzes the synthesis of cardiolipin by transferring a phosphatidyl group from a second CDP-diacylglycerol to PG. It requires a divalent metal cation cofactor.

Reactions among these elements:
1. Dihydroxyacetone phosphate + NADH => Glycerol 3-phosphate + NAD; catalyst: Glycerol-3-phosphate dehydrogenase [NAD(+)], cytoplasmic (Gpd1)
2. Linoleoyl-CoA + Glycerol 3-phosphate => Coenzyme A + LysoPA(18:2(9Z,12Z)/0:0); catalyst: Glycerol-3-phosphate acyltransferase (Gpam), glycerol-3-phosphate acyltransferase

Proteins:
Glycerol-3-phosphate dehydrogenase [NAD(+)], cytoplasmic (Gpd1, P13707); Glycerol-3-phosphate dehydrogenase [NAD(+)], cytoplasmic (Gpd1, Q5DTS5); 1-Acyl-sn-glycerol-3-phosphate acyltransferase epsilon (Agpat5, Q9D1E8); 1-acyl-sn-glycerol-3-phosphate acyltransferase epsilon (Agpat5, Q8CGN6); Phosphatidate cytidylyltransferase 2 (Cds2, Q99L43); Phosphatidate cytidylyltransferase 2 (Cds2, Q6NSU1); CDP-diacylglycerol--glycerol-3-phosphate 3-phosphatidyltransferase, mitochondrial (Pgs1, Q8BHF7); CDP-diacylglycerol--glycerol-3-phosphate 3-phosphatidyltransferase, mitochondrial (Pgs1, Q8R4R7); Phosphatidylglycerophosphatase and protein-tyrosine phosphatase 1 (Ptpmt1, Q66GT5); Phosphatidylglycerophosphatase and protein-tyrosine phosphatase 1 (Ptpmt1, Q9D622); Glycerol-3-phosphate acyltransferase; Cardiolipin synthase

Genes in the diagram:
Gpam, Crls1

Metabolites:
Coenzyme A; Cytidine monophosphate; Cytidine triphosphate; Dihydroxyacetone phosphate; Eicosatrienoyl-CoA; Glycerol 3-phosphate; Hydrogen Ion; Linoleoyl-CoA; LysoPA(18:2(9Z,12Z)/0:0); NAD; NADH; PG(16:0/16:0); Phosphate; Pyrophosphate; Water